Valine, leucine, and isoleucine metabolism in Staphylococcus aureus subsp aureus 103564
Subsystem of AGORA2 Staphylococcus aureus subsp aureus 103564, a genome-scale metabolic model of Staphylococcus aureus subsp aureus 103564, version 2.01. It holds 33 reactions and 26 genes.

1. (S)-2-methylbutanoyl-CoA:enzyme N6-(dihydrolipoyl)lysine S-(2-methylbutanoyl)transferase (2MEBCOADH), EC 2.3.1.168
   2-methylbutanoyl-CoA(4-) + dihydrolipoamide <-> S-(2-Methylbutanoyl)-dihydrolipoamide + CoA  (cytosol)
   Genes: S103564_RS04395

2. 3-methylbutanoyl-CoA:enzyme N6-(dihydrolipoyl)lysine (3MEBCOADH), EC 2.3.1.168
   dihydrolipoamide + Isovaleryl-CoA <-> S-(2-Methylbutanoyl)-dihydrolipoamide + CoA  (cytosol)
   Genes: S103564_RS04395

3. LPAMMBT2, EC 1.2.4.4
   2-Methyl-1-hydroxybutyl-TPP + lipoamide <-> S-(2-Methylbutanoyl)-dihydrolipoamide + Thiamine diphosphate  (cytosol)
   Genes: S103564_RS04400 and S103564_RS04405

4. Branched-chain alpha-keto acid dehydrogenase, E1 component, beta subunit (EC 1.2.4.4) (3MOBDC2)
   3-methyl-2-oxobutanoate + H+ + Thiamine diphosphate -> 2-Methyl-1-hydroxypropyl-TPP + CO2  (cytosol)
   Genes: S103564_RS04400 and S103564_RS04405

5. LPAMMPT, EC 1.2.4.4
   2-Methyl-1-hydroxypropyl-TPP + lipoamide <-> S-(2-Methylpropanoyl)-dihydrolipoamide + Thiamine diphosphate  (cytosol)
   Genes: S103564_RS04400 and S103564_RS04405

6. 2-methylpropanoyl-coa[c]:enzyme N6-(dihydrolipoyl)lysine (DHLCOALT), EC 2.3.1.168
   dihydrolipoamide + isobutyryl-CoA(4-) <-> S-(2-Methylpropanoyl)-dihydrolipoamide + CoA  (cytosol)
   Genes: S103564_RS04395

7. 3 methyl 2 oxopentanoate decarboxylase (3MOPDC2), EC 1.2.4.4
   3-methyl-2-oxopentanoate + H+ + Thiamine diphosphate -> 2-Methyl-1-hydroxybutyl-TPP + CO2  (cytosol)
   Genes: S103564_RS04400 and S103564_RS04405

8. 4-methyl-2-oxopentanoate decarboxylase (4MOPDC2), EC 1.2.4.4
   4-methyl-2-oxopentanoate + H+ + Thiamine diphosphate -> 3-Methyl-1-hydroxybutyl-TPP + CO2  (cytosol)
   Genes: S103564_RS04405 and S103564_RS04400

9. LPAMMBT, EC 1.2.4.4
   3-Methyl-1-hydroxybutyl-TPP + lipoamide <-> S-(3-Methylbutanoyl)-dihydrolipoamide + Thiamine diphosphate  (cytosol)
   Genes: S103564_RS04405 and S103564_RS04400

10. (S)-2-Aceto-2-hydroxybutanoate pyruvate-lyase (carboxylating) (ACHBPL), EC 2.2.1.6
   2-Oxobutanoate + Hydroxy ethyl Thiamin diphosphate <-> (S)-2-Aceto-2-hydroxybutanoate + Thiamine diphosphate  (cytosol)
   Genes: 1137130.3.917_7.peg or 1137130.3.918_6.peg

11. (S)-2-Aceto-2-hydroxybutanoate isomerase (2AHBUTI), EC 1.1.1.86, 5.4.99.3
   (S)-2-Aceto-2-hydroxybutanoate <-> (R)-3-Hydroxy-3-methyl-2-oxopentanoate  (cytosol)
   Genes: S103564_RS08835

12. (R)-2,3-Dihydroxy-3-methylpentanoate:NADP+ oxidoreductase (23DHMPO), EC 1.1.1.86
   (R)-2,3-Dihydroxy-3-methylpentanoate + NADP+ <-> (R)-3-Hydroxy-3-methyl-2-oxopentanoate + H+ + NADPH  (cytosol)
   Genes: S103564_RS08835

13. ketol-acid reductoisomerase (2-Acetolactate) (KARA2), EC 1.1.1.86
   (S)-2-Aceto-2-hydroxybutanoate + H+ + NADPH <-> (R)-2,3-Dihydroxy-3-methylpentanoate + NADP+  (cytosol)
   Genes: 1137130.3.916.peg

14. Dihydroxy-acid dehydratase (2,3-dihydroxy-3-methylpentanoate) (DHAD2), EC 4.2.1.9
   (R)-2,3-Dihydroxy-3-methylpentanoate -> 3-methyl-2-oxopentanoate + H2O  (cytosol)
   Genes: 1137130.3.919.peg

15. Isoleucine Transaminase (ILETA), EC 2.6.1.42
   2-Oxoglutarate + L-isoleucine <-> 3-methyl-2-oxopentanoate + L-glutamate  (cytosol)
   Genes: 1137130.3.904_18.peg

16. Leucine Transaminase (LEUTA), EC 2.6.1.42, 2.6.1.6, 2.6.1.67
   2-Oxoglutarate + L-leucine <-> 4-methyl-2-oxopentanoate + L-glutamate  (cytosol)
   Genes: 1137130.3.904_18.peg

17. Valine Transaminase (VALTA), EC 2.6.1.42, 2.6.1.6
   2-Oxoglutarate + L-valine <-> 3-methyl-2-oxobutanoate + L-glutamate  (cytosol)
   Genes: 1137130.3.904_18.peg

18. 3-methyl-2-oxobutanoate synthase (3MOBS), EC 2.3.3.13, 4.1.3.12
   3-Carboxy-3-hydroxy-4-methylpentanoate + CoA + H+ <-> 3-methyl-2-oxobutanoate + Acetyl-CoA + H2O  (cytosol)
   Genes: 1137130.3.915.peg

19. pyruvatethiamin diphosphate acetaldehydetransferase (ACLS_a), EC 2.2.1.6
   H+ + Pyruvate + Thiamine diphosphate -> CO2 + Hydroxy ethyl Thiamin diphosphate  (cytosol)
   Genes: S103564_RS06130 or (S103564_RS08840 and S103564_RS08845) or S103564_RS11730 or (S103564_RS11850 and S103564_RS11855)

20. 2-Acetolactate pyruvate-lyase (carboxylating) (ACLS_b), EC 2.2.1.6
   (S)-2-Acetolactate + Thiamine diphosphate <-> Hydroxy ethyl Thiamin diphosphate + Pyruvate  (cytosol)
   Genes: 1137130.3.917_7.peg or 1137130.3.918_6.peg

21. Lipoamide synthase (LPAMS), EC 1.2.4.1
   S-Acetyldihydrolipoamide + Thiamine diphosphate -> Hydroxy ethyl Thiamin diphosphate + lipoamide  (cytosol)
   Genes: S103564_RS11850 and S103564_RS11855

22. (S)-2-methylbutanoyl-CoA:oxygen 2,3-oxidoreductase (ACOAD20), EC 1.3.8.1
   2 2-methylbutanoyl-CoA(4-) + O2 -> 2 2-methylcrotonoyl-CoA(4-) + 2 H2O  (cytosol)
   Genes: S103564_RS06190 or S103564_RS11385

23. dihydroxy-acid dehydratase (2,3-dihydroxy-3-methylbutanoate) (DHAD1), EC 4.2.1.9
   (R)-2,3-Dihydroxy-3-methylbutanoate -> 3-methyl-2-oxobutanoate + H2O  (cytosol)
   Genes: 1137130.3.919.peg

24. 3 hydroxyisobutyrate dehydrogenase (HIBD), EC 1.1.1.31
   3-hydroxy-2-methylpropanoate + NAD+ -> 2-methyl-3-oxopropanoate + H+ + NADH  (cytosol)
   Genes: S103564_RS11095 or S103564_RS13295

25. (2R,3S)-3-methylmalate:NAD+ oxidoreductase (IPMD2)
   D-erythro-3-Methylmalate + NAD+ -> 2-Oxobutanoate + CO2 + NADH  (cytosol)
   Genes: 1137130.3.914.peg

26. 3-isopropylmalate dehydrogenase (EC 1.1.1.85) (IPMDr)
   3-Carboxy-2-hydroxy-4-methylpentanoate + NAD+ <-> 3-Carboxy-4-methyl-2-oxopentanoate + H+ + NADH  (cytosol)
   Genes: 1137130.3.914.peg

27. 2-Oxo-4-methyl-3-carboxypentanoate decarboxylation (OMCDC), EC 1.1.1.85
   3-Carboxy-4-methyl-2-oxopentanoate + H+ -> 4-methyl-2-oxopentanoate + CO2  (cytosol)

28. 3-isopropylmalate dehydratase (IPPMIa), EC 4.2.1.33
   3-Carboxy-2-hydroxy-4-methylpentanoate <-> 2-Isopropylmaleate + H2O  (cytosol)
   Genes: 1137130.3.912_16.peg or 1137130.3.913_15.peg

29. 2-isopropylmalate hydratase (IPPMIb), EC 4.2.1.33
   2-Isopropylmaleate + H2O <-> 3-Carboxy-3-hydroxy-4-methylpentanoate  (cytosol)
   Genes: 1137130.3.912_16.peg or 1137130.3.913_15.peg

30. ketol-acid reductoisomerase (2,3-dihydroxy-3-methylbutanoate) (KARA1), EC 1.1.1.86
   (R)-2,3-Dihydroxy-3-methylbutanoate + NADP+ <-> (S)-2-Acetolactate + H+ + NADPH  (cytosol)
   Genes: 1137130.3.916.peg

31. (S)-2-Acetolactate isomerase (ALACI), EC 5.4.99.3, 1.1.1.86
   (S)-2-Acetolactate <-> 2-Oxo-3-hydroxyisovalerate  (cytosol)
   Genes: 1137130.3.916.peg

32. ketol-acid reductoisomerase (2,3-dihydroxy-3-methylbutanoate) (KARA3), EC 1.1.1.86
   (R)-2,3-Dihydroxy-3-methylbutanoate + NADP+ <-> 2-Oxo-3-hydroxyisovalerate + H+ + NADPH  (cytosol)
   Genes: 1137130.3.916.peg

33. 2-Methylacetyl-CoA thiolase (MACCOAT), EC 2.3.1.16
   2-methylacetoacetyl-CoA(4-) + CoA -> Acetyl-CoA + Propanoyl-CoA  (cytosol)
   Genes: S103564_RS11925 or S103564_RS14380 or S103564_RS06275

Genes: S103564_RS08835, S103564_RS04395, S103564_RS04400, S103564_RS04405, 1137130.3.915.peg, 1137130.3.917_7.peg, 1137130.3.918_6.peg, S103564_RS06130, S103564_RS08840, S103564_RS08845, S103564_RS11730, S103564_RS11850, S103564_RS11855, S103564_RS06190, S103564_RS11385, 1137130.3.916.peg, 1137130.3.919.peg, S103564_RS11095, S103564_RS13295, 1137130.3.904_18.peg, 1137130.3.914.peg, 1137130.3.912_16.peg, 1137130.3.913_15.peg, S103564_RS11925, S103564_RS14380, S103564_RS06275